One subsystem of AGORA2 Escherichia coli DEC3E, a genome-scale metabolic model of Escherichia coli DEC3E, version 2.01: 24 reactions and 21 genes.

1. S-Adenosyl-L-methionine:zymosterol C-methyltransferase
   S-Adenosyl-L-methionine + zymosterol ⇌ S-Adenosyl-L-homocysteine + Fecosterol + proton  (cytosol)
   Genes: WP_000816232.1 or BC54_RS07880

2. S-Adenosyl-L-methionine: Cycloartenol Methyltransferase
   S-Adenosyl-L-methionine + Cycloartenol ⇌ 24-Methylenecycloartanol + S-Adenosyl-L-homocysteine + proton  (cytosol)
   Genes: BC54_RS07880 or WP_000816232.1

3. S-Adenosyl-L-methionine:cytochrome-c-L-lysine N6-methyltransferase
   Protein N6,N6-dimethyl-L-lysine + S-Adenosyl-L-methionine ⇌ Protein N6,N6,N6-trimethyl-L-lysine + S-Adenosyl-L-homocysteine  (cytosol)
   Genes: BC54_RS10765

4. S-Adenosyl-L-methionine:calmodulin-L-lysine N6-methyltransferase
   S-Adenosyl-L-methionine + Calmodulin L-lysine ⇌ S-Adenosyl-L-homocysteine + Calmodulin N6-methyl-L-lysine + proton  (cytosol)
   Genes: BC54_RS10765

5. S-adenosyl-L-methionine:16-methoxy-2,3-dihydro-3-hydroxytabersonine N-methyltransferase
   16-Methoxy-2,3-dihydro-3-hydroxytabersonine + S-Adenosyl-L-methionine ⇌ S-Adenosyl-L-homocysteine + Deacetoxyvindoline + proton  (cytosol)
   Genes: BC54_RS23935 or WP_000805473.1

6. S-Adenosyl-L-methionine:5,7,4-trihydroxyflavone 4-O-methyltransferase
   S-Adenosyl-L-methionine + Apigenin ⇌ Acacetin + S-Adenosyl-L-homocysteine + proton  (cytosol)
   Genes: WP_000098902.1 or BC54_RS14560

7. hydroxycinnamoyl-CoA:anthocyanidin 3,5-diglucoside 5-O-glucoside-6-O-hydroxycinnamoyltransferase
   Caffeoyl-CoA + Pelargonidin 3,5-di-beta-D-glucoside ⇌ Coenzyme A + proton + Pelargonidin 3-glucoside 5-caffeoylglucoside  (cytosol)
   Genes: BC54_RS03190

8. hydroxycinnamoyl-CoA:anthocyanidin 3,5-diglucoside 5-O-glucoside-6-O-hydroxycinnamoyltransferase
   Caffeoyl-CoA + Delphinidin 3,5-diglucoside ⇌ Coenzyme A + Delphinidin 3-glucoside 5-caffoyl-glucoside + proton  (cytosol)
   Genes: BC54_RS03190

9. hydroxycinnamoyl-CoA:anthocyanidin 3,5-diglucoside 5-O-glucoside-6-O-hydroxycinnamoyltransferase
   4-coumaroyl-CoA(4-) + Pelargonidin 3,5-di-beta-D-glucoside ⇌ Pelargonidin 3-O-beta-D-glucoside 5-O-(6-coumaroyl-beta-D-glucoside) + Coenzyme A  (cytosol)
   Genes: BC54_RS03190

10. hydroxycinnamoyl-CoA:anthocyanidin 3,5-diglucoside 5-O-glucoside-6-O-hydroxycinnamoyltransferase
   4-coumaroyl-CoA(4-) + Delphinidin 3,5-diglucoside ⇌ Delphinidin 3-O-beta-D-glucoside 5-O-(6-coumaroyl-beta-D-glucoside) + Coenzyme A  (cytosol)
   Genes: BC54_RS03190

11. hydroxycinnamoyl-CoA:anthocyanidin 3,5-diglucoside 5-O-glucoside-6-O-hydroxycinnamoyltransferase
   Caffeoyl-CoA + Cyanin ⇌ Cyanidin 3-glucoside 5-caffeoylglucoside + Coenzyme A + proton  (cytosol)
   Genes: BC54_RS03190

12. hydroxycinnamoyl-CoA:anthocyanidin 3,5-diglucoside 5-O-glucoside-6-O-hydroxycinnamoyltransferase
   4-coumaroyl-CoA(4-) + Cyanin ⇌ Cyanidin 3-O-beta-D-glucoside 5-O-(6-coumaroyl-beta-D-glucoside) + Coenzyme A  (cytosol)
   Genes: BC54_RS03190

13. Kievitone-hydrate hydro-lyase
   Kievitone hydrate ⇌ Water + Kievitone  (cytosol)
   Genes: BC54_RS15130

14. 4-Methylumbelliferyl-acetate acylhydrolase
   4-Methylumbelliferyl acetate + Water ⇌ Acetate + proton + Hymecromone  (cytosol)
   Genes: BC54_RS22115 or WP_000801803.1

15. Malonyl-CoA:anthranilate N-malonyltransferase
   anthranilate + Malonyl-CoA ⇌ Coenzyme A + N-Malonylanthranilate  (cytosol)
   Genes: WP_001186649.1 or BC54_RS23795

16. (R)-mandelate:NAD+ 2-oxidoreductase
   Nicotinamide adenine dinucleotide + (R)-Mandelate ⇌ Benzoylformate + proton + Nicotinamide adenine dinucleotide - reduced  (cytosol)
   Genes: BC54_RS05105 or WP_000799956.1

17. Orsellinate carboxy-lyase
   proton + Orsellinate ⇌ Carbon dioxide + Orcinol  (cytosol)
   Genes: WP_000863205.1

18. quercetin:oxygen 2,3-oxidoreductase (decyclizing)
   O2 + Quercetin ⇌ 2-Protocatechoylphloroglucinolcarboxylate + carbon monoxide  (cytosol)
   Genes: WP_000639806.1

19. (R)-(+)-Citronellal:NAD+ Oxidoreductase
   Water + Nicotinamide adenine dinucleotide + (R)-(+)-Citronellal ⇌ Citronellate + 2 proton + Nicotinamide adenine dinucleotide - reduced  (cytosol)
   Genes: BC54_RS05105 or WP_000799956.1

20. (S)-(-)-Citronellal:NAD+ Oxidoreductase
   Water + Nicotinamide adenine dinucleotide + (S)-3,7-Dimethyloct-6-enal ⇌ Citronellate + 2 proton + Nicotinamide adenine dinucleotide - reduced  (cytosol)
   Genes: WP_000799956.1 or BC54_RS05105

21. thiomorpholine-3-carboxylate:NADP+ 5,6-oxidoreductase
   Nicotinamide adenine dinucleotide phosphate + Thiomorpholine 3-carboxylate ⇌ 3,4-Dehydrothiomorpholine-3-carboxylate + proton + Nicotinamide adenine dinucleotide phosphate - reduced  (cytosol)
   Genes: WP_001028088.1 or BC54_RS19355

22. thiomorpholine-3-carboxylate:NAD+ 5,6-oxidoreductase
   Nicotinamide adenine dinucleotide + Thiomorpholine 3-carboxylate ⇌ 3,4-Dehydrothiomorpholine-3-carboxylate + proton + Nicotinamide adenine dinucleotide - reduced  (cytosol)
   Genes: BC54_RS19355 or WP_001028088.1

23. violaxanthin-neoxanthin isomerase (epoxide-opening)
   Violaxanthin ⇌ Neoxanthin  (cytosol)
   Genes: BC54_RS24600 or BC54_RS20835

24. violaxanthin-neoxanthin isomerase (epoxide-opening)
   9-cis-Neoxanthin ⇌ 9-cis-Violaxanthin  (cytosol)
   Genes: BC54_RS24600 or BC54_RS20835

Genes: WP_000816232.1, BC54_RS07880, BC54_RS10765, BC54_RS03190, BC54_RS15130, BC54_RS22115, WP_000801803.1, WP_001186649.1, BC54_RS23795, BC54_RS23935, WP_000805473.1, BC54_RS05105, WP_000799956.1, WP_000863205.1, WP_000639806.1, WP_000098902.1, BC54_RS14560, WP_001028088.1, BC54_RS19355, BC54_RS24600, BC54_RS20835

Subsystem: Flavonoid, isoflavonoid, and polyphenol metabolism